SRR9221926.asm1 (Gibbons-Lab/2021_microbiome_course_data): Sulfur metabolism
Organism: an organism or community that the file does not name
3 reactions.
The model file names no subsystems; reactions are grouped by the subsystem or pathway that their identifiers have in BiGG, VMH, KEGG or MetaCyc, so a group may be only a fragment of its pathway.

1. FMNH2 dependent monooxygenase  pentanesulfonate (FDMO5)
   Reduced FMN + O2 + Pentanesulfonate -> FMN C17H19N4O9P + H2O + H+ + Pentanal + Sulfite  (cytosol)

2. Metanesulfonate reductase  NADPH2 (MSULR), EC 1.8.2.2
   Methanethiol + 3 H2O + 3 Nicotinamide adenine dinucleotide phosphate <-> 4 H+ + Methanesulfonate + 3 Nicotinamide adenine dinucleotide phosphate - reduced  (cytosol)

3. PAPSSH, EC 3.6.2.2
   2 H+ + Adenosine 3',5'-bisphosphate + Sulfate <-> H2O + 3'-Phosphoadenylyl sulfate  (cytosol)